filtered-Reactions.tbl (DriesClose/Validation-PaRMMoSaHN): glycolysis II (from fructose 6-phosphate)
Organism: an organism or community that the file does not name
35 reactions and 14 genes.

- 2-Phospho-D-glycerate <=> H2O + Phosphoenolpyruvate in the cytosol. 2-phospho-D-glycerate hydro-lyase (phosphoenolpyruvate-forming) (EC 4.2.1.11), encoded by EGBHEG_25955.
- H+ + ADP + Phosphoenolpyruvate => Pyruvate + ATP in the cytosol. ATP:pyruvate 2-O-phosphotransferase (EC 2.7.1.40), encoded by EGBHEG_06850 or EGBHEG_25260.
- H+ + Phosphoenolpyruvate + GDP => Pyruvate + GTP in the cytosol. GTP:pyruvate 2-O-phosphotransferase (EC 2.7.1.40), encoded by EGBHEG_06850 or EGBHEG_25260.
- H+ + Phosphoenolpyruvate + CDP => Pyruvate + CTP in the cytosol. CTP:pyruvate 2-O-phosphotransferase (EC 2.7.1.40), encoded by EGBHEG_06850 or EGBHEG_25260.
- CTP + D-fructose-6-phosphate => H+ + CDP + D-fructose-1,6-bisphosphate in the cytosol. CTP:D-fructose-6-phosphate 1-phosphotransferase (EC 2.7.1.11), encoded by EGBHEG_06845 or EGBHEG_18480.
- D-fructose-1,6-bisphosphate <=> Glycerone-phosphate + Glyceraldehyde3-phosphate in the cytosol. D-fructose-1,6-bisphosphate D-glyceraldehyde-3-phosphate-lyase (glycerone-phosphate-forming) (EC 4.1.2.13, 4.1.2.7), encoded by EGBHEG_00765 or EGBHEG_16535.
- Glyceraldehyde3-phosphate <=> Glycerone-phosphate in the cytosol. D-glyceraldehyde-3-phosphate aldose-ketose-isomerase (EC 5.3.1.1), encoded by EGBHEG_07860 or EGBHEG_25940.
- Sedoheptulose 1,7-bisphosphate <=> Glycerone-phosphate + D-Erythrose4-phosphate in the cytosol. Sedoheptulose 1,7-bisphosphate D-glyceraldehyde-3-phosphate-lyase (EC 4.1.2.13, 4.1.2.7), encoded by EGBHEG_00765 or EGBHEG_16535.
- D-fructose-1-phosphate <=> Glycerone-phosphate + D-Glyceraldehyde in the cytosol. D-Fructose 1-phosphate D-glyceraldehyde-3-phosphate-lyase (EC 4.1.2.13, 4.1.2.7), encoded by EGBHEG_00765 or EGBHEG_16535.
- 1,6-di-O-phosphonato-beta-D-fructofuranose <=> Glycerone-phosphate + Glyceraldehyde3-phosphate in the cytosol. beta-D-fructose-1,6-bisphosphate D-glyceraldehyde-3-phosphate-lyase (glycerone-phosphate-forming) (EC 4.1.2.13, 4.1.2.7), encoded by EGBHEG_00765 or EGBHEG_16535.
- Phosphate + NAD + Glyceraldehyde3-phosphate <=> H+ + NADH + 1,3-Bisphospho-D-glycerate in the cytosol. D-Glyceraldehyde-3-phosphate:NAD+ oxidoreductase(phosphorylating) (EC 1.2.1.12), encoded by EGBHEG_25930.
- ATP + 3-Phosphoglycerate <=> ADP + 1,3-Bisphospho-D-glycerate in the cytosol. ATP:3-phospho-D-glycerate 1-phosphotransferase (EC 2.7.2.3), encoded by EGBHEG_25935.
- CTP + Sedoheptulose7-phosphate => H+ + CDP + Sedoheptulose 1,7-bisphosphate in the cytosol. CTP:Sedoheptulose 7-phosphate 1-phosphotransferase (EC 2.7.1.11), encoded by EGBHEG_06845 or EGBHEG_18480.
- CTP + D-Tagatose 6-phosphate => H+ + CDP + D-Tagatose 1,6-biphosphate in the cytosol. CTP:D-Tagatose 6-phosphate 1-phosphotransferase (EC 2.7.1.11), encoded by EGBHEG_06845 or EGBHEG_18480.
- CTP + 6-O-phosphonato-beta-D-fructofuranose => H+ + CDP + 1,6-di-O-phosphonato-beta-D-fructofuranose in the cytosol. CTP:D-fructose-6-phosphate 1-phosphotransferase (EC 2.7.1.11), encoded by EGBHEG_06845 or EGBHEG_18480.
- H+ + UDP + Phosphoenolpyruvate => Pyruvate + UTP in the cytosol. UTP:pyruvate 2-O-phosphotransferase (EC 2.7.1.40), encoded by EGBHEG_06850 or EGBHEG_25260.
- UTP + D-fructose-6-phosphate => H+ + UDP + D-fructose-1,6-bisphosphate in the cytosol. UTP:D-fructose-6-phosphate 1-phosphotransferase (EC 2.7.1.11), encoded by EGBHEG_06845 or EGBHEG_18480.
- UTP + Sedoheptulose7-phosphate => H+ + UDP + Sedoheptulose 1,7-bisphosphate in the cytosol. UTP:Sedoheptulose 7-phosphate 1-phosphotransferase (EC 2.7.1.11), encoded by EGBHEG_06845 or EGBHEG_18480.
- UTP + D-Tagatose 6-phosphate => H+ + UDP + D-Tagatose 1,6-biphosphate in the cytosol. UTP:D-Tagatose 6-phosphate 1-phosphotransferase (EC 2.7.1.11), encoded by EGBHEG_06845 or EGBHEG_18480.
- UTP + 6-O-phosphonato-beta-D-fructofuranose => H+ + UDP + 1,6-di-O-phosphonato-beta-D-fructofuranose in the cytosol. UTP:D-fructose-6-phosphate 1-phosphotransferase (EC 2.7.1.11), encoded by EGBHEG_06845 or EGBHEG_18480.
- H+ + Phosphoenolpyruvate + IDP => Pyruvate + ITP in the cytosol. ITP:pyruvate 2-O-phosphotransferase (EC 2.7.1.40), encoded by EGBHEG_06850 or EGBHEG_25260.
- ITP + D-fructose-6-phosphate => H+ + IDP + D-fructose-1,6-bisphosphate in the cytosol. ITP:D-fructose-6-phosphate 1-phosphotransferase (EC 2.7.1.11), encoded by EGBHEG_06845 or EGBHEG_18480.
- ITP + Sedoheptulose7-phosphate => H+ + IDP + Sedoheptulose 1,7-bisphosphate in the cytosol. ITP:Sedoheptulose 7-phosphate 1-phosphotransferase (EC 2.7.1.11), encoded by EGBHEG_06845 or EGBHEG_18480.
- ITP + D-Tagatose 6-phosphate => H+ + IDP + D-Tagatose 1,6-biphosphate in the cytosol. ITP:D-Tagatose 6-phosphate 1-phosphotransferase (EC 2.7.1.11), encoded by EGBHEG_06845 or EGBHEG_18480.
- ITP + 6-O-phosphonato-beta-D-fructofuranose => H+ + IDP + 1,6-di-O-phosphonato-beta-D-fructofuranose in the cytosol. ITP:D-fructose-6-phosphate 1-phosphotransferase (EC 2.7.1.11), encoded by EGBHEG_06845 or EGBHEG_18480.
- H+ + Phosphoenolpyruvate + dADP => Pyruvate + dATP in the cytosol. dATP:pyruvate 2-O-phosphotransferase (EC 2.7.1.40), encoded by EGBHEG_06850 or EGBHEG_25260.
- H+ + Phosphoenolpyruvate + dGDP => Pyruvate + dGTP in the cytosol. dGTP:pyruvate 2-O-phosphotransferase (EC 2.7.1.40), encoded by EGBHEG_06850 or EGBHEG_25260.
- H+ + Phosphoenolpyruvate + NDP => Pyruvate + NTP in the cytosol. NTP:pyruvate O2-phosphotransferase (EC 2.7.1.40), encoded by EGBHEG_06850 or EGBHEG_25260.
- ATP + D-fructose-6-phosphate => H+ + ADP + D-fructose-1,6-bisphosphate in the cytosol. ATP:D-fructose-6-phosphate 1-phosphotransferase (EC 2.7.1.11), encoded by EGBHEG_06845 or EGBHEG_18480.
- H2O + DPG => Phosphate + 2 H+ + 3-Phosphoglycerate in the cytosol. 2,3-bisphospho-D-glycerate 2-phosphohydrolase (EC 5.4.2.11, 3.1.3.13), encoded by EGBHEG_00010.
- 2-Phospho-D-glycerate <=> 3-Phosphoglycerate in the cytosol. 2-Phospho-D-glycerate 2,3-phosphomutase (EC 5.4.2.12), encoded by EGBHEG_00010 or EGBHEG_25945.
- ATP + Sedoheptulose7-phosphate => H+ + ADP + Sedoheptulose 1,7-bisphosphate in the cytosol. ATP:Sedoheptulose 7-phosphate 1-phosphotransferase (EC 2.7.1.11), encoded by EGBHEG_06845 or EGBHEG_18480.
- ATP + D-Tagatose 6-phosphate => H+ + ADP + D-Tagatose 1,6-biphosphate in the cytosol. ATP:D-tagatose-6-phosphate 1-phosphotransferase (EC 2.7.1.11), encoded by EGBHEG_00460 or EGBHEG_06845 or EGBHEG_18480.
- 3-Phospho-D-erythronate <=> H2O + Phosphoenol-4-deoxy-3-tetrulosonate in the cytosol. 3-Phospho-D-erythronate hydro-lyase (EC 4.2.1.11), encoded by EGBHEG_25955.
- ATP + 6-O-phosphonato-beta-D-fructofuranose => H+ + ADP + 1,6-di-O-phosphonato-beta-D-fructofuranose in the cytosol. ATP:D-fructose-6-phosphate 1-phosphotransferase (EC 2.7.1.11), encoded by EGBHEG_06845 or EGBHEG_18480.